Cardiolipin Biosynthesis CL(i-12:0/i-20:0/a-17:0/i-16:0)[rac] (PW614747)

Organism: Bos taurus
Category: Metabolic
Propagated by homology from PW500683

Description:
Cardiolipin (CL) is an important component of the inner mitochondrial membrane where it constitutes about 20% of the total lipid composition. It is essential for the optimal function of numerous enzymes that are involved in mitochondrial energy metabolism (Wikipedia). Cardiolipin biosynthesis occurs mainly in the mitochondria, but there also exists an alternative synthesis route for CDP-diacylglycerol that takes place in the endoplasmic reticulum. This second route may supplement this pathway. All membrane-localized enzymes are coloured dark green in the image. First, dihydroxyacetone phosphate (or glycerone phosphate) from glycolysis is used by the cytosolic enzyme glycerol-3-phosphate dehydrogenase [NAD(+)] to synthesize sn-glycerol 3-phosphate. Second, the mitochondrial outer membrane enzyme glycerol-3-phosphate acyltransferase esterifies an acyl-group to the sn-1 position of sn-glycerol 3-phosphate to form 1-acyl-sn-glycerol 3-phosphate (lysophosphatidic acid or LPA). Third, the enzyme 1-acyl-sn-glycerol-3-phosphate acyltransferase converts LPA into phosphatidic acid (PA or 1,2-diacyl-sn-glycerol 3-phosphate) by esterifying an acyl-group to the sn-2 position of the glycerol backbone. PA is then transferred to the inner mitochondrial membrane to continue cardiolipin synthesis. Fourth, magnesium-dependent phosphatidate cytidylyltransferase catalyzes the conversion of PA into CDP-diacylglycerol. Fifth, CDP-diacylglycerol--glycerol-3-phosphate 3-phosphatidyltransferase synthesizes phosphatidylglycerophosphate (PGP). Sixth, phosphatidylglycerophosphatase and protein-tyrosine phosphatase dephosphorylates PGP to form phosphatidylglycerol (PG). Last, cardiolipin synthase catalyzes the synthesis of cardiolipin by transferring a phosphatidyl group from a second CDP-diacylglycerol to PG. It requires a divalent metal cation cofactor.

Reactions among these elements:
1. Dihydroxyacetone phosphate + NADH => Glycerol 3-phosphate + NAD; catalyst: Glycerol-3-phosphate dehydrogenase [NAD(+)], cytoplasmic (GPD1)
2. Isododecanoyl-CoA + Glycerol 3-phosphate => Coenzyme A + LysoPA(i-12:0/0:0); catalyst: Glycerol-3-phosphate acyltransferase
3. LysoPA(i-12:0/0:0) + Isoeicosanoyl-CoA => PA(i-12:0/i-20:0) + Coenzyme A; catalyst: 1-Acyl-sn-glycerol-3-phosphate acyltransferase epsilon
4. Cytidine triphosphate + PA(i-12:0/i-20:0) => Pyrophosphate + CDP-DG(i-12:0/i-20:0); catalyst: Phosphatidate cytidylyltransferase 2
5. CDP-DG(i-12:0/i-20:0) + Glycerol 3-phosphate => PGP(i-12:0/i-20:0) + Cytidine monophosphate; catalyst: CDP-diacylglycerol--glycerol-3-phosphate 3-phosphatidyltransferase, mitochondrial

Proteins:
Glycerol-3-phosphate dehydrogenase [NAD(+)], cytoplasmic (GPD1, Q5EA88); Glycerol-3-phosphate dehydrogenase [NAD(+)], cytoplasmic (GPD1, Q2HJE6); Phosphatidate cytidylyltransferase 2 (CDS2, A0JNC1); CDP-diacylglycerol--glycerol-3-phosphate 3-phosphatidyltransferase, mitochondrial (PGS1, Q2KJ28); Glycerol-3-phosphate acyltransferase; 1-Acyl-sn-glycerol-3-phosphate acyltransferase epsilon; Phosphatidylglycerophosphatase and protein-tyrosine phosphatase 1; Cardiolipin synthase

Genes in the diagram:
GPAM, AGPAT4, PTPMT1, CRLS1

Metabolites:
CDP-DG(a-17:0/i-16:0); CDP-DG(i-12:0/i-20:0); Coenzyme A; Cytidine monophosphate; Cytidine triphosphate; Dihydroxyacetone phosphate; Glycerol 3-phosphate; Hydrogen Ion; Isododecanoyl-CoA; Isoeicosanoyl-CoA; LysoPA(i-12:0/0:0); NAD; NADH; PA(i-12:0/i-20:0); PG(16:0/16:0); PGP(i-12:0/i-20:0); Phosphate; Pyrophosphate; Water